One subsystem of Lactobacillus jensenii 115-3-CHN (Tjmoutinho/Lactobacillus), a genome-scale metabolic model of Lactobacillus jensenii: 8 reactions and 6 genes.
The model file names no subsystems; reactions are grouped by the subsystem or pathway that their identifiers have in BiGG, VMH, KEGG or MetaCyc, so a group may be only a fragment of its pathway.

- H2O + H+ + Creatinine <=> NH3 + N-Methylhydantoin in the cytosol. Creatinine iminohydrolase (EC 3.5.4.1, 3.5.4.21), encoded by 575605_._3_._peg_._1092.
- NH3 + 2,5-Dioxopentanoate => H2O + H+ + 1-Pyrroline-4-hydroxy-2-carboxylate in the cytosol. 1-Pyrroline-4-hydroxy-2-carboxylate aminohydrolase (decyclizing) (EC 3.5.4.22), encoded by 575605_._3_._peg_._1090.
- L-Glutamate5-semialdehyde => H2O + H+ + 1-Pyrroline-5-carboxylate in the cytosol. L-glutamate 5-semialdehyde dehydratase (spontaneous), no gene assigned.
- H2O + L-Arginine => NH3 + Citrulline in the cytosol. L-Arginine iminohydrolase (EC 3.5.3.6), encoded by 575605_._3_._peg_._1290 or 575605_._3_._peg_._1290.
- L-Arginine + GABA <=> Ornithine + 4-Guanidinobutanoate in the cytosol. L-Arginine:4-aminobutanoate amidinotransferase (EC 2.1.4.1), encoded by 575605_._3_._peg_._760.
- Ornithine + H+ => CO2 + Putrescine in the cytosol. L-ornithine carboxy-lyase (putrescine-forming) (EC 4.1.1.17), encoded by 575605_._3_._peg_._1233.
- Ornithine + Carbamoylphosphate => Phosphate + H+ + Citrulline in the cytosol. Carbamoyl-phosphate:L-ornithine carbamoyltransferase (EC 2.1.3.3), encoded by 575605_._3_._peg_._1288.
- 2 H2O + 2 H+ + N2-Succinyl-L-arginine => CO2 + 2 NH3 + N2-Succinyl-L-ornithine in the cytosol. N2-succinyl-L-arginine iminohydrolase (decarboxylating) (EC 2.6.1.69, 3.5.3.23), encoded by 575605_._3_._peg_._1290.

Subsystem: Arginine and proline metabolism